One subsystem of filtered-Reactions.tbl (DriesClose/Validation-PaRMMoSaHN), a genome-scale metabolic model of an organism or community that the file does not name: 20 reactions and 9 genes.

- ATP + Acetate <-> ADP + Acetylphosphate in the cytosol. ATP:acetate phosphotransferase (EC 2.7.2.1), encoded by KMAKEL_00475.
- 2-Phospho-D-glycerate <-> H2O + Phosphoenolpyruvate in the cytosol. 2-phospho-D-glycerate hydro-lyase (phosphoenolpyruvate-forming) (EC 4.2.1.11), encoded by KMAKEL_01770 or KMAKEL_20325.
- H+ + ADP + Phosphoenolpyruvate -> Pyruvate + ATP in the cytosol. ATP:pyruvate 2-O-phosphotransferase (EC 2.7.1.40), encoded by KMAKEL_13510.
- NAD + L-Lactate <-> Pyruvate + H+ + NADH in the cytosol. (S)-Lactate:NAD+ oxidoreductase (EC 1.1.1.27), encoded by KMAKEL_20560.
- H+ + Phosphoenolpyruvate + GDP -> Pyruvate + GTP in the cytosol. GTP:pyruvate 2-O-phosphotransferase (EC 2.7.1.40), encoded by KMAKEL_13510.
- H+ + Phosphoenolpyruvate + CDP -> Pyruvate + CTP in the cytosol. CTP:pyruvate 2-O-phosphotransferase (EC 2.7.1.40), encoded by KMAKEL_13510.
- H+ + UDP + Phosphoenolpyruvate -> Pyruvate + UTP in the cytosol. UTP:pyruvate 2-O-phosphotransferase (EC 2.7.1.40), encoded by KMAKEL_13510.
- H+ + Phosphoenolpyruvate + IDP -> Pyruvate + ITP in the cytosol. ITP:pyruvate 2-O-phosphotransferase (EC 2.7.1.40), encoded by KMAKEL_13510.
- H+ + Phosphoenolpyruvate + dADP -> Pyruvate + dATP in the cytosol. dATP:pyruvate 2-O-phosphotransferase (EC 2.7.1.40), encoded by KMAKEL_13510.
- H+ + Phosphoenolpyruvate + dGDP -> Pyruvate + dGTP in the cytosol. dGTP:pyruvate 2-O-phosphotransferase (EC 2.7.1.40), encoded by KMAKEL_13510.
- H+ + Phosphoenolpyruvate + NDP -> Pyruvate + NTP in the cytosol. NTP:pyruvate O2-phosphotransferase (EC 2.7.1.40), encoded by KMAKEL_13510.
- D-glucose-6-phosphate <-> D-fructose-6-phosphate in the cytosol. D-glucose-6-phosphate aldose-ketose-isomerase (EC 5.3.1.9), encoded by KMAKEL_10555.
- Glyceraldehyde3-phosphate + Sedoheptulose7-phosphate <-> D-fructose-6-phosphate + D-Erythrose4-phosphate in the cytosol. sedoheptulose-7-phosphate:D-glyceraldehyde-3-phosphate glyceronetransferase (EC 2.2.1.2), encoded by KMAKEL_06340.
- beta-D-Glucose 6-phosphate <-> D-fructose-6-phosphate in the cytosol. beta-D-Glucose 6-phosphate ketol-isomerase (EC 5.3.1.9), encoded by KMAKEL_10555.
- Phosphate + NAD + Glyceraldehyde3-phosphate <-> H+ + NADH + 1,3-Bisphospho-D-glycerate in the cytosol. D-Glyceraldehyde-3-phosphate:NAD+ oxidoreductase(phosphorylating) (EC 1.2.1.12), encoded by KMAKEL_15705.
- ATP + 3-Phosphoglycerate <-> ADP + 1,3-Bisphospho-D-glycerate in the cytosol. ATP:3-phospho-D-glycerate 1-phosphotransferase (EC 2.7.2.3), encoded by KMAKEL_15710.
- D-glucose-6-phosphate <-> beta-D-Glucose 6-phosphate in the cytosol. alpha-D-Glucose 6-phosphate ketol-isomerase (EC 5.3.1.9), encoded by KMAKEL_10555.
- NAD + 3-Mercaptolactate <-> H+ + NADH + Mercaptopyruvate in the cytosol. 3-Mercaptolactate:NAD+ oxidoreductase (EC 1.1.1.27), encoded by KMAKEL_20560.
- 3-Phospho-D-erythronate <-> H2O + Phosphoenol-4-deoxy-3-tetrulosonate in the cytosol. 3-Phospho-D-erythronate hydro-lyase (EC 4.2.1.11), encoded by KMAKEL_01770 or KMAKEL_20325.
- 6-O-phosphonato-alpha-D-glucopyranose <-> 6-O-phosphonato-beta-D-fructofuranose in the cytosol. alpha-D-Glucose 6-phosphate ketol-isomerase (EC 5.3.1.9), encoded by KMAKEL_10555.

Subsystem: BIFIDOSHUNT2